Pathway: Phosphotransferase system (PTS) - Lactococcus lactis subsp. lactis KLDS 4.0325
KEGG pathway lld02060
Organism: Lactococcus lactis subsp. lactis KLDS 4.0325 (Prokaryotes > Bacteria > Bacilli > Lactococcus)
Derived from the reference map by orthology, which does not show that the pathway is active here.
Class: Environmental Information Processing > Membrane transport

The phosphoenolpyruvate (PEP)-dependent phosphotransferase system (PTS) is a major mechanism used by bacteria for uptake of carbohydrates, particularly hexoses, hexitols, and disaccharides, where the source of energy is from PEP. The PTS consists of two general components, enzyme I (EI) and histidine phosphocarrier protein (HPr), and of membrane-bound sugar specific permeases (enzymes II). Each enzyme II (EII) complex consists of one or two hydrophobic integral membrane domains (domains C and D) and two hydrophilic domains (domains A and B). EII complexes may exist as distinct proteins or as a single multidomain protein. The PTS catalyzes the uptake of carbohydrates and their conversion into their respective phosphoesters during transport. There are four successive phosphoryl transfers in the PTS. Initial autophosphorylation of EI, using PEP as a substrate, is followed by transfer of the phosphoryl group from EI to HPr. EIIA catalyzes the self-phosphoryl transfer from HPr after which the phosphoryl group is transferred to histidine or cysteine residues of EIIB. The sugar is transported through the membrane-bound EIIC and is phosphorylated by the appropriate sugar-specific EIIB.

## Interactions and regulation (reference wiring, genes placed by orthology)
Key: -> activation, -| inhibition, => induced expression, =| repressed expression, --- binding, -+- dissociation, ..> indirect effect, -/- lost interaction, ... state change.
ptsP -> P620_00700 [ptsH] (phosphorylation)
P620_00700 [ptsH] -> P620_02665 [crr]; P620_06140 [scrA]; P620_02670 [bglF]/P620_07985 [bglF]; the complex of P620_14805 [lacE] + P620_14800 [lacF]; the complex of P620_01190 [celB]/P620_02605 [celB]/P620_04465 [celB] + P620_02590 [celA] + P620_02595 [celC]; P620_00170 [cmtB]/P620_00160 [mtlA]; the complex of P620_09600 [manZ] + P620_09595 [manY] + P620_09590 [manX] (phosphorylation)
P620_02665 [crr] is linked to D-Glucose 6-phosphate (relation type not given)
The complex of P620_09600 [manZ] + P620_09595 [manY] + P620_09590 [manX] is linked to D-Mannose 6-phosphate (relation type not given)
P620_02665 [crr] is linked to Maltose 6'-phosphate/D-Glucose 6-phosphate (relation type not given)
P620_02670 [bglF]/P620_07985 [bglF] is linked to Arbutin 6-phosphate/Salicin 6-phosphate (relation type not given)
P620_06140 [scrA] is linked to Sucrose 6-phosphate (relation type not given)
P620_02665 [crr] is linked to Arbutin 6-phosphate/Salicin 6-phosphate/6-Phospho-beta-D-glucosyl-(1,4)-D-glucose (relation type not given)
P620_02665 [crr] is linked to N-Acetylmuramic acid 6-phosphate (relation type not given)
P620_02665 [crr] is linked to alpha,alpha'-Trehalose 6-phosphate (relation type not given)
P620_00170 [cmtB]/P620_00160 [mtlA] is linked to D-Mannitol 1-phosphate (relation type not given)
The complex of P620_14805 [lacE] + P620_14800 [lacF] is linked to Lactose 6'-phosphate (relation type not given)
The complex of P620_01190 [celB]/P620_02605 [celB]/P620_04465 [celB] + P620_02590 [celA] + P620_02595 [celC] is linked to N,N'-Diacetylchitobiose 6'-phosphate/6-Phospho-beta-D-glucosyl-(1,4)-D-glucose (relation type not given)
P620_00700 [ptsH] -> P620_05520 [fruA] (phosphorylation)
D-Glucose is linked to P620_02665 [crr] (relation type not given)
D-Mannose is linked to the complex of P620_09600 [manZ] + P620_09595 [manY] + P620_09590 [manX] (relation type not given)
pfkB is linked to beta-D-Fructose 1,6-bisphosphate (relation type not given)
Maltose/D-Glucose is linked to P620_02665 [crr] (relation type not given)
Sucrose is linked to P620_06140 [scrA] (relation type not given)
Arbutin/Salicin is linked to P620_02670 [bglF]/P620_07985 [bglF] (relation type not given)
Arbutin/Salicin/Cellobiose is linked to P620_02665 [crr] (relation type not given)
alpha,alpha-Trehalose is linked to P620_02665 [crr] (relation type not given)
N-Acetylmuramate is linked to P620_02665 [crr] (relation type not given)
Lactose is linked to the complex of P620_14805 [lacE] + P620_14800 [lacF] (relation type not given)
Mannitol is linked to P620_00170 [cmtB]/P620_00160 [mtlA] (relation type not given)
Cellobiose/Chitobiose is linked to the complex of P620_01190 [celB]/P620_02605 [celB]/P620_04465 [celB] + P620_02590 [celA] + P620_02595 [celC] (relation type not given)

## Genes
ptsP (P620_00705): phosphoenolpyruvate--protein phosphotransferase [K08483; EC 2.7.3.9]
P620_00700: phosphocarrier protein HPr [K02784]
P620_02665: PTS sugar transporter subunit IIA [K02777; EC 2.7.1.-]
P620_06140: PTS beta-glucoside transporter subunit EIIBCA [K02810; EC 2.7.1.211]
P620_02670: PTS beta-glucoside transporter subunit IIABC [K02757; EC 2.7.1.-]
P620_07985: PTS beta-glucoside transporter subunit EIIBCA [K02757; EC 2.7.1.-]
P620_00170: PTS mannitol transporter subunit IIA [K02798; EC 2.7.1.197]
P620_00160: PTS mannitol transporter subunit IIB [K02800; EC 2.7.1.197]
P620_14800: PTS lactose/cellobiose transporter subunit IIA [K02786; EC 2.7.1.207]
P620_14805: PTS lactose transporter subunit IIBC [K02788; EC 2.7.1.207]
P620_02595: PTS lactose/cellobiose transporter subunit IIA [K02759; EC 2.7.1.196, 2.7.1.205]
P620_02590: PTS sugar transporter subunit IIB [K02760; EC 2.7.1.196, 2.7.1.205]
P620_01190: PTS sugar transporter subunit IIC [K02761]
P620_02605: PTS sugar transporter subunit IIC [K02761]
P620_04465: PTS sugar transporter subunit IIC [K02761]
P620_09590: PTS mannose transporter subunit IIAB [K02794; EC 2.7.1.191]
P620_09595: PTS mannose/fructose/sorbose transporter subunit IIC [K02795]
P620_09600: PTS mannose family transporter subunit IID [K02796]
P620_05520: PTS fructose transporter subunit IIC [K02770; EC 2.7.1.202]
pfkB (P620_05515): 1-phosphofructokinase [K00882; EC 2.7.1.56]
